AGORA2 Salmonella enterica subsp enterica serovar Agona str 10 A 05: Zeatin biosynthesis
Organism: Salmonella enterica subsp enterica serovar Agona str 10 A 05
3 reactions and 3 genes.

- ATP + Dimethylallyl diphosphate + proton <=> Isopentenyladenosine-5-triphosphate + Diphosphate in the cytosol. 2-Isopentenyl-diphosphate:ATP delta2-isopentenyltransferase, encoded by SA10_RS15250 or WP_000764711.1.
- O-Acetyl-L-serine + trans-Zeatin <=> Acetate + proton + Lupinate in the cytosol. O-Acetyl-L-serine acetate-lyase (adding N6-substituted adenine), encoded by WP_001109234.1.
- ADP + Dimethylallyl diphosphate + proton <=> Isopnetenyladenosine-5-diphosphate + Diphosphate in the cytosol. 2-Isopentenyl-diphosphate:ADP delta2-isopentenyltransferase, encoded by SA10_RS15250 or WP_000764711.1.